Phenylalanine metabolism in Helicobacter pylori oki154
Subsystem of 1382923.3 (emmamglass/Bacterial_Pathogens_GENRE_Database), a genome-scale metabolic model of Helicobacter pylori oki154. It holds 7 reactions and 7 genes.
The model file names no subsystems; reactions are grouped by the subsystem or pathway that their identifiers have in BiGG, VMH, KEGG or MetaCyc, so a group may be only a fragment of its pathway.
Identifiers like hpys:HPSA20_0327 are KEGG genes, often of other species, which seem to stand in for this genome's matching genes.

1. 2-phenylacetamide amidohydrolase (rxn32389_c), EC 3.5.1.4
   2-Phenylacetamide + H2O + H+ <=> PACT + NH3  (cytosol)
   Genes: hpys:HPSA20_0327 or vei:Veis_0353

2. Phenylacetate-Coa Ligase (rxn30045_c), EC 6.2.1.30
   ATP + CoA + PACT => Phenylacetyl-CoA + PPi + AMP + 2 H+  (cytosol)
   Genes: dwd:DSCW_47150

3. 2-hydroxy-6-ketononotrienedioate hydrolase (rxn04604_c), EC 3.7.1.-, 3.7.1.14
   2-Hydroxy-6-ketononatrienedioate + H2O => Fumarate + Oxopent-4-enoate + H+  (cytosol)
   Genes: crx:CRECT_1183

4. 2-oxopent-4-enoate hydratase (rxn01893_c), EC 4.2.1.80
   Oxopent-4-enoate + H2O <=> 4-Hydroxy-2-oxovalerate  (cytosol)
   Genes: ebw:BWG_0239

5. 2-Hydroxy-6-Oxonona-2,4-Diene-1,9-Dioate Succinylhydrolase (rxn01895_c), EC 3.7.1.-, 3.7.1.14
   2-Hydroxy-6-oxonona-2,4-diene-1,9-dioate + H2O => Succinate + H+ + Oxopent-4-enoate  (cytosol)
   Genes: crx:CRECT_1183

6. D-phenylalanine:(acceptor) oxidoreductase (deaminating) (rxn05991_c), EC 1.4.99.1
   D-Phenylalanine + H2O + A <=> NH3 + Phenylpyruvate + AH2  (cytosol)
   Genes: hpye:HPOKI154_04790

7. Phenylalanine Transaminase (rxn38254_c), EC 2.6.1.1, 2.6.1.5, 2.6.1.57
   Phenylpyruvate + L-Glutamate <=> L-Phenylalanine + 2-Oxoglutarate  (cytosol)
   Genes: hpye:HPOKI154_03425

Genes: hpye:HPOKI154_03425, hpys:HPSA20_0327, vei:Veis_0353, crx:CRECT_1183, hpye:HPOKI154_04790, dwd:DSCW_47150, ebw:BWG_0239